mycolate biosynthesis in an organism or community that the file does not name
Subsystem of bin.57 (ParkinsonLab/Chicken_microbiome), a genome-scale metabolic model of an organism or community that the file does not name. It holds 28 reactions and 1 gene.

1. Butyryl-[acyl-carrier protein]:malonyl-CoA C-acyltransferase(decarboxylating, oxoacyl- and enoyl-reducing) (rxn05322_c0), EC 2.3.1.85, 2.3.1.86
   H+ + NADH + But-2-enoyl-[acyl-carrier protein] → NAD + Butyryl-ACP  (cytosol)
   Genes: k141_518406_1736_189

2. butyryl-[acyl-carrier protein]:malonyl-[acyl-carrier-protein] C-acyltransferase (decarboxylating) (rxn05346_c0), EC 2.3.1.85, 2.3.1.86
   H+ + Butyryl-ACP + Malonyl-acyl-carrierprotein- → CO2 + 3-Oxohexanoyl-[acp] + ACP  (cytosol)
   Genes: k141_518406_1736_189

3. (3R)-3-Hydroxyhexanoyl-[acyl-carrier-protein]:NADP+ oxidoreductase (rxn05337_c0), EC 2.3.1.85, 2.3.1.86
   NADP + D-3-Hydroxyhexanoyl-[acp] ⇌ H+ + NADPH + 3-Oxohexanoyl-[acp]  (cytosol)
   Genes: k141_518406_1736_189

4. acetyl-CoA:[acyl-carrier-protein] S-acetyltransferase (rxn05349_c0), EC 2.3.1.85, 2.3.1.86
   Acetyl-CoA + ACP ⇌ CoA + Acetyl-ACP  (cytosol)
   Genes: k141_518406_1736_189

5. Acyl-[acyl-carrier-protein]:malonyl-[acyl-carrier-protein] C-acyltransferase (decarboxylating) (rxn05347_c0), EC 2.3.1.85, 2.3.1.86
   H+ + Malonyl-acyl-carrierprotein- + Acetyl-ACP → CO2 + Acetoacetyl-ACP + ACP  (cytosol)
   Genes: k141_518406_1736_189

6. (3R)-3-Hydroxybutanoyl-[acyl-carrier protein]:NADP+ oxidoreductase (rxn05339_c0), EC 2.3.1.85, 2.3.1.86
   NADP + (R)-3-Hydroxybutanoyl-[acyl-carrier protein] ⇌ H+ + NADPH + Acetoacetyl-ACP  (cytosol)
   Genes: k141_518406_1736_189

7. Malonyl-CoA:[acyl-carrier-protein] S-malonyltransferase (rxn05465_c0), EC 2.3.1.85, 2.3.1.86
   ACP + Malonyl-CoA → CoA + Malonyl-acyl-carrierprotein-  (cytosol)
   Genes: k141_518406_1736_189

8. Octanoyl-[acyl-carrier protein]:malonyl-[acyl-carrier-protein] C-acyltransferase (decarboxylating) (rxn05343_c0), EC 2.3.1.85, 2.3.1.86
   H+ + Octanoyl-ACP + Malonyl-acyl-carrierprotein- → CO2 + 3-oxodecanoyl-acp + ACP  (cytosol)
   Genes: k141_518406_1736_189

9. (3R)-3-Hydroxydecanoyl-[acyl-carrier-protein]:NADP+ oxidoreductase (rxn05338_c0), EC 2.3.1.85, 2.3.1.86
   H+ + NADPH + 3-oxodecanoyl-acp → NADP + (R)-3-Hydroxydecanoyl-[acyl-carrier protein]  (cytosol)
   Genes: k141_518406_1736_189

10. (3R)-3-Hydroxybutanoyl-[acyl-carrier-protein] hydro-lyase (rxn05333_c0), EC 2.3.1.85, 2.3.1.86
   (R)-3-Hydroxydecanoyl-[acyl-carrier protein] ⇌ H2O + (2E)-Decenoyl-[acp]  (cytosol)
   Genes: k141_518406_1736_189

11. Decanoyl-[acyl-carrier protein]:malonyl-CoA C-acyltransferase(decarboxylating, oxoacyl- and enoyl-reducing) (rxn05327_c0), EC 2.3.1.85, 2.3.1.86
   H+ + NADH + (2E)-Decenoyl-[acp] → NAD + Decanoyl-ACP  (cytosol)
   Genes: k141_518406_1736_189

12. Decanoyl-[acyl-carrier protein]:malonyl-[acyl-carrier-protein] C-acyltransferase (decarboxylating) (rxn05348_c0), EC 2.3.1.85, 2.3.1.86
   H+ + Decanoyl-ACP + Malonyl-acyl-carrierprotein- → CO2 + 3-oxododecanoyl-acp + ACP  (cytosol)
   Genes: k141_518406_1736_189

13. (3R)-3-Hydroxydodecanoyl-[acyl-carrier-protein]:NADP+ oxidoreductase (rxn05340_c0), EC 2.3.1.85, 2.3.1.86
   NADP + D-3-Hydroxydodecanoyl-[acp] ⇌ H+ + NADPH + 3-oxododecanoyl-acp  (cytosol)
   Genes: k141_518406_1736_189

14. Tetradecanoyl-[acyl-carrier protein]:malonyl-[acyl-carrier-protein] C-acyltransferase (decarboxylating) (rxn05344_c0), EC 2.3.1.85, 2.3.1.86
   H+ + Myristoyl-ACP + Malonyl-acyl-carrierprotein- → CO2 + 3-oxohexadecanoyl-acp + ACP  (cytosol)
   Genes: k141_518406_1736_189

15. (3R)-3-Hydroxypalmitoyl-[acyl-carrier-protein]:NADP+ oxidoreductase (rxn05336_c0), EC 2.3.1.85, 2.3.1.86
   NADP + R-3-hydroxypalmitoyl-acyl-carrierprotein- ⇌ H+ + NADPH + 3-oxohexadecanoyl-acp  (cytosol)
   Genes: k141_518406_1736_189

16. dodecanoyl-[acyl-carrier-protein]:malonyl-[acyl-carrier-protein] C-acyltransferase (decarboxylating) (rxn05345_c0), EC 2.3.1.85, 2.3.1.86
   H+ + Dodecanoyl-ACP + Malonyl-acyl-carrierprotein- → CO2 + 3-oxotetradecanoyl-acp + ACP  (cytosol)
   Genes: k141_518406_1736_189

17. (3R)-3-Hydroxytetradecanoyl-[acyl-carrier-protein]:NADP+ oxidoreductase (rxn05342_c0), EC 2.3.1.85, 2.3.1.86
   NADP + HMA ⇌ H+ + NADPH + 3-oxotetradecanoyl-acp  (cytosol)
   Genes: k141_518406_1736_189

18. hexanoyl-[acyl-carrier protein]:malonyl-[acyl-carrier-protein] C-acyltransferase (decarboxylating) (rxn05350_c0), EC 2.3.1.85, 2.3.1.86
   H+ + Hexanoyl-ACP + Malonyl-acyl-carrierprotein- → CO2 + 3-oxooctanoyl-acp + ACP  (cytosol)
   Genes: k141_518406_1736_189

19. (3R)-3-Hydroxyoctanoyl-[acyl-carrier-protein]:NADP+ oxidoreductase (rxn05341_c0), EC 2.3.1.85, 2.3.1.86
   NADP + (R)-3-Hydroxyoctanoyl-[acyl-carrier protein] ⇌ H+ + NADPH + 3-oxooctanoyl-acp  (cytosol)
   Genes: k141_518406_1736_189

20. Dodecanoyl-[acyl-carrier protein]:malonyl-CoA C-acyltransferase(decarboxylating, oxoacyl- and enoyl-reducing) (rxn05324_c0), EC 2.3.1.85, 2.3.1.86
   H+ + NADH + (2E)-Dodecenoyl-[acp] → NAD + Dodecanoyl-ACP  (cytosol)
   Genes: k141_518406_1736_189

21. (3R)-3-Hydroxybutanoyl-[acyl-carrier-protein] hydro-lyase (rxn05330_c0), EC 2.3.1.85, 2.3.1.86
   D-3-Hydroxyhexanoyl-[acp] ⇌ H2O + (2E)-Hexenoyl-[acp]  (cytosol)
   Genes: k141_518406_1736_189

22. Hexanoyl-[acyl-carrier protein]:malonyl-CoA C-acyltransferase(decarboxylating, oxoacyl- and enoyl-reducing) (rxn05326_c0), EC 2.3.1.85, 2.3.1.86
   H+ + NADH + (2E)-Hexenoyl-[acp] → NAD + Hexanoyl-ACP  (cytosol)
   Genes: k141_518406_1736_189

23. (3R)-3-Hydroxypalmitoyl-[acyl-carrier-protein] hydro-lyase (rxn05332_c0), EC 2.3.1.85, 2.3.1.86
   R-3-hydroxypalmitoyl-acyl-carrierprotein- ⇌ H2O + (2E)-Hexadecenoyl-[acp]  (cytosol)
   Genes: k141_518406_1736_189

24. Hexadecanoyl-[acyl-carrier protein]:malonyl-CoA C-acyltransferase(decarboxylating, oxoacyl- and enoyl-reducing) (rxn05328_c0), EC 2.3.1.85, 2.3.1.86
   H+ + NADH + (2E)-Hexadecenoyl-[acp] → NAD + hexadecanoyl-acp  (cytosol)
   Genes: k141_518406_1736_189

25. (3R)-3-Hydroxybutanoyl-[acyl-carrier-protein] hydro-lyase (rxn05334_c0), EC 2.3.1.85, 2.3.1.86
   (R)-3-Hydroxyoctanoyl-[acyl-carrier protein] → H2O + (2E)-Octenoyl-[acp]  (cytosol)
   Genes: k141_518406_1736_189

26. Octanoyl-[acyl-carrier protein]:malonyl-CoA C-acyltransferase(decarboxylating, oxoacyl- and enoyl-reducing) (rxn05325_c0), EC 2.3.1.85, 2.3.1.86
   H+ + NADH + (2E)-Octenoyl-[acp] → NAD + Octanoyl-ACP  (cytosol)
   Genes: k141_518406_1736_189

27. (3R)-3-Hydroxypalmitoyl-[acyl-carrier-protein] hydro-lyase (rxn05335_c0), EC 2.3.1.85, 2.3.1.86
   HMA ⇌ H2O + (2E)-Tetradecenoyl-[acp]  (cytosol)
   Genes: k141_518406_1736_189

28. Tetradecanoyl-[acyl-carrier protein]:malonyl-CoA C-acyltransferase(decarboxylating, oxoacyl- and enoyl-reducing) (rxn05323_c0), EC 2.3.1.85, 2.3.1.86
   H+ + NADH + (2E)-Tetradecenoyl-[acp] → NAD + Myristoyl-ACP  (cytosol)
   Genes: k141_518406_1736_189